One subsystem of The Consensus Genome-Scale Metabolic Model of Yeast (hongzhonglu/digital_cell_course), a genome-scale metabolic model of Saccharomyces cerevisiae S288C: 27 reactions and 22 genes.

1. aspartate kinase, EC 2.7.2.4
   ATP + L-aspartate -> 4-phospho-L-aspartate + ADP  (cytoplasm)
   Genes: HOM3 [YER052C]
   Evidence: PMID 9315655
   KEGG R00480; MetaNetX MNXR96085

2. aspartate-semialdehyde dehydrogenase, EC 1.2.1.11
   4-phospho-L-aspartate + H+ + NADPH -> L-aspartate 4-semialdehyde + NADP(+) + phosphate  (cytoplasm)
   Genes: HOM2 [YDR158W]
   Evidence: PMID 2570346
   KEGG R02291; MetaNetX MNXR96039

3. homoserine dehydrogenase (NADH), EC 1.1.1.3
   H+ + L-aspartate 4-semialdehyde + NADH -> L-homoserine + NAD  (cytoplasm)
   Genes: HOM6 [YJR139C]
   Evidence: PMID 8500624, 11341914
   KEGG R01775; MetaNetX MNXR100734

4. homoserine kinase, EC 2.7.1.39
   ATP + L-homoserine -> ADP + H+ + O-phospho-L-homoserine  (cytoplasm)
   Genes: THR1 [YHR025W]
   Evidence: PMID 8973190
   KEGG R01771; MetaNetX MNXR100737

5. threonine synthase, EC 4.2.3.1
   H2O + O-phospho-L-homoserine -> L-threonine + phosphate  (cytoplasm)
   Genes: THR4 [YCR053W]
   Evidence: PMID 8082795
   KEGG R01466; MetaNetX MNXR104846

6. L-threonine deaminase, EC 4.3.1.17, 4.3.1.19
   L-threonine -> 2-oxobutanoate + ammonium  (cytoplasm)
   Genes: CHA1 [YCL064C]
   Evidence: PMID 1628804
   KEGG R00996; MetaNetX MNXR104714

7. threonine aldolase, EC 4.1.2.48
   L-threonine -> acetaldehyde + L-glycine  (cytoplasm)
   Genes: GLY1 [YEL046C]
   Evidence: PMID 9151955
   KEGG R00751; MetaNetX MNXR104833

8. glycine hydroxymethyltransferase, EC 2.1.2.1
   L-serine + THF <-> 5,10-methylenetetrahydrofolate + H2O + L-glycine  (cytoplasm)
   Genes: SHM2 [YLR058C]
   Evidence: PMID 8852837
   KEGG R00945; MetaNetX MNXR100142
   Note: alternative MetaNetX ID MNXR124474 (PR #220)

9. homoserine dehydrogenase (NADP), EC 1.1.1.3
   H+ + L-aspartate 4-semialdehyde + NADPH -> L-homoserine + NADP(+)  (cytoplasm)
   Genes: HOM6 [YJR139C]
   Evidence: PMID 8500624
   KEGG R01775; MetaNetX MNXR100734

10. L-allo-threonine dehydrogenase, EC 1.1.1.381
   L-allothreonine + NADP(+) <-> H+ + L-2-amino-3-oxobutanoate + NADPH  (cytoplasm)
   Genes: ORA1 [YMR226C]
   Evidence: PMID 12535615
   KEGG R10851; MetaNetX MNXR96121

11. glycine C-acetyltransferase
   CoA + L-2-amino-3-oxobutanoate -> acetyl-CoA + L-glycine  (cytoplasm)
   Evidence: PMID 3086094
   KEGG R00371; MetaNetX MNXR100313

12. L-2-amino-3-oxobutanoate decarboxylation (spontaneous)
   H+ + L-2-amino-3-oxobutanoate -> aminoacetone + CO2  (cytoplasm)
   KEGG R03758; MetaNetX MNXR95851

13. Aminoacetone:oxygen oxidoreductase(deaminating)(flavin-containing)
   aminoacetone + H2O + oxygen -> ammonium + hydrogen peroxide + methylglyoxal  (cytoplasm)
   Evidence: PMID 3086094
   KEGG R02529; MetaNetX MNXR95149

14. L-serine dehydrogenase, EC 1.1.1.381
   L-serine + NADP(+) -> H+ + L-alpha-formylglycine + NADPH  (cytoplasm)
   Genes: ORA1 [YMR226C]
   Evidence: PMID 12535615
   KEGG R06126; MetaNetX MNXR101242

15. glycine hydroxymethyltransferase, EC 2.1.2.1
   L-serine + THF <-> 5,10-methylenetetrahydrofolate + H2O + L-glycine  (mitochondrion)
   Genes: SHM1 [YBR263W]
   Evidence: PMID 22672422, 8852837
   KEGG R00945; MetaNetX MNXR100142
   Note: alternative MetaNetX ID MNXR124474 (PR #220)

16. glycine cleavage system, EC 1.4.4.2, 1.8.1.4, 2.1.2.10
   L-glycine + NAD + THF -> 5,10-methylenetetrahydrofolate + ammonium + CO2 + NADH  (mitochondrion)
   Genes: GCV3 [YAL044C] and GCV1 [YDR019C] and LPD1 [YFL018C] and GCV2 [YMR189W]

17. glycine-cleavage complex (lipoamide), EC 1.2.4.2, 1.4.4.2, 1.8.1.4, 2.1.2.10, 2.3.1.61
   dihydrolipoamide + NAD -> H+ + lipoamide + NADH  (mitochondrion)
   Genes: (GCV3 [YAL044C] and GCV1 [YDR019C] and LPD1 [YFL018C] and GCV2 [YMR189W]) or (KGD2 [YDR148C] and LPD1 [YFL018C] and KGD1 [YIL125W])
   KEGG R01698; MetaNetX MNXR100066

18. L-allo-threonine aldolase, EC 4.1.2.48
   L-allothreonine -> acetaldehyde + L-glycine  (cytoplasm)
   Genes: GLY1 [YEL046C]
   Evidence: PMID 9151955
   KEGG R06171; MetaNetX MNXR104834

19. L-threonine deaminase, EC 4.3.1.19
   L-threonine -> 2-oxobutanoate + ammonium  (mitochondrion)
   Genes: ILV1 [YER086W]
   Evidence: PMID 3289762
   KEGG R00996; MetaNetX MNXR104714

20. phosphoglycerate dehydrogenase, EC 1.1.1.399, 1.1.1.95
   3-phosphonato-D-glycerate(3-) + NAD -> 3-phospho-hydroxypyruvate + H+ + NADH  (cytoplasm)
   Genes: SER3 [YER081W] or SER33 [YIL074C]
   Evidence: PMID 12525494
   KEGG R01513; MetaNetX MNXR102527

21. phosphoserine transaminase, EC 2.6.1.52
   3-phospho-hydroxypyruvate + L-glutamate -> 2-oxoglutarate + 3-phospho-serine  (cytoplasm)
   Genes: SER1 [YOR184W]
   Evidence: PMID 8017107
   KEGG R04173; MetaNetX MNXR103225

22. phosphoglycerate dehydrogenase, EC 1.1.1.95
   NAD + 2-hydroxyglutarate <-> 2-oxoglutarate + H+ + NADH  (cytoplasm)
   Genes: SER33 [YIL074C] or SER3 [YER081W]
   KEGG R08198; MetaNetX MNXR111769
   Note: metabolites observed in metabolomics data (PR #156)

23. phosphoserine phosphatase (L-serine), EC 3.1.3.3
   3-phospho-serine + H2O -> L-serine + phosphate  (cytoplasm)
   Genes: SER2 [YGR208W]
   Evidence: PMID 1326413
   KEGG R00582; MetaNetX MNXR103260

24. cystathionine beta-synthase, EC 4.2.1.22
   L-homocysteine + L-serine -> H2O + L-cystathionine  (cytoplasm)
   Genes: CYS4 [YGR155W]
   Evidence: PMID 10766767
   KEGG R01290; MetaNetX MNXR97019

25. L-serine deaminase, EC 4.3.1.17, 4.3.1.19
   L-serine -> ammonium + pyruvate  (cytoplasm)
   Genes: CHA1 [YCL064C]
   Evidence: PMID 2194168
   KEGG R00220; MetaNetX MNXR104339

26. acid phosphatase / phosphotransferase, EC 3.1.3.-
   H2O + O-phospho-L-threonine -> L-threonine + phosphate  (cytoplasm)
   MetaNetX MNXR103332
   Note: added after the Biolog update (PR #149); rhea:30579;O-phospho-L-threonine_P Source

27. D-O-Phosphoserine phosphohydrolase, EC 3.1.3.3
   H2O + O-phosphonatooxy-D-serine(2-) <-> phosphate + D-Serine  (cytoplasm)
   KEGG R02853; MetaNetX MNXR103265
   Note: added after the Biolog update (PR #149); rhea:24873;O-phosphonatooxy-D-serine(2-)_P Source

Subsystem: Glycine, serine and threonine metabolism